A KEGG organism pathway
Organism: Streptomyces lunaelactis (Prokaryotes > Bacteria > Actinomycetota > Streptomyces) (part 2 of 3)
The steps and any description are KEGG's general ones. This genome's genes are matched to them by orthology.

## Reaction sequence 19
5. Indoleglycerol phosphate <=> L-Tryptophan. L-Serine + Indoleglycerol phosphate <=> L-Tryptophan + D-Glyceraldehyde 3-phosphate + H2O (R02722, EC 4.2.1.20). Catalysed by tryptophan synthase alpha chain: SLUN_09960; tryptophan synthase beta chain: trpB (SLUN_09965).

## Reaction sequence 20 (genes listed for only part of it)
1. D-Glucose 1-phosphate <=> ADP-glucose. ATP + D-Glucose 1-phosphate <=> Diphosphate + ADP-glucose (R00948, EC 2.7.7.27). Catalysed by glucose-1-phosphate adenylyltransferase: glgC (SLUN_34780).
2. ADP-glucose <=> Amylose. Reaction R02421. No gene is listed for this step.
3. Amylose <=> Starch (R02110, EC 2.4.1.18). Catalysed by 1,4-alpha-glucan branching enzyme: SLUN_27490.
4. Starch <=> Maltodextrin. Starch + n H2O <=> (n+1) Maltodextrin (R11261, EC 3.2.1.68). Catalysed by isoamylase: glgX (SLUN_27665), glgX (SLUN_31045).
5. Maltodextrin <=> 1-alpha-D-[(1->4)-alpha-D-Glucosyl](n-1)-alpha-D-glucopyranoside (R01824, EC 5.4.99.15). Catalysed by (1->4)-alpha-D-glucan 1-alpha-D-glucosylmutase: treY (SLUN_31040).
6. 1-alpha-D-[(1->4)-alpha-D-Glucosyl](n-1)-alpha-D-glucopyranoside <=> alpha,alpha-Trehalose. 1-alpha-D-[(1->4)-alpha-D-Glucosyl](n-1)-alpha-D-glucopyranoside + H2O <=> alpha,alpha-Trehalose + Maltodextrin (R11256, EC 3.2.1.141). Catalysed by maltooligosyltrehalose trehalohydrolase: treZ (SLUN_31015).

## Reaction sequence 21
1. Chorismate <=> Prephenate (R01715, EC 5.4.99.5). Catalysed by chorismate mutase: SLUN_09775; chorismate mutase: SLUN_24315, SLUN_38440; chorismate mutase: aroH (SLUN_08410).
2. Prephenate <=> Phenylpyruvate. Prephenate <=> Phenylpyruvate + H2O + CO2 (R01373, EC 4.2.1.51). Catalysed by prephenate dehydratase: SLUN_19590.
3. Phenylpyruvate <=> L-Phenylalanine. L-Phenylalanine + 2-Oxoglutarate <=> Phenylpyruvate + L-Glutamate (R00694, EC 2.6.1.1, 2.6.1.9). Catalysed by aspartate aminotransferase: SLUN_23745; histidinol-phosphate aminotransferase: SLUN_08990, SLUN_10040, hisC.

## Reaction sequence 22 (genes listed for only part of it)
1. L-Glutamate + L-Cysteine => gamma-L-Glutamyl-L-cysteine. ATP + L-Glutamate + L-Cysteine <=> ADP + Orthophosphate + gamma-L-Glutamyl-L-cysteine (R00894, EC 6.3.2.2). Catalysed by glutamate---cysteine ligase: egtA (SLUN_35090).
2. New starting compound: L-Histidine => Hercynine. L-Histidine + 3 S-Adenosyl-L-methionine + H+ <=> Hercynine + 3 S-Adenosyl-L-homocysteine (R01169, EC 2.1.1.44). Catalysed by L-histidine Nalpha-methyltransferase: egtD (SLUN_35075).
3. gamma-L-Glutamyl-L-cysteine + Hercynine => gamma-L-Glutamyl-S-(hercyn-2-yl)-L-cysteine S-oxide. Hercynine + gamma-L-Glutamyl-L-cysteine + Oxygen <=> gamma-L-Glutamyl-S-(hercyn-2-yl)-L-cysteine S-oxide + H2O (R11013, EC 1.14.99.50). Catalysed by gamma-glutamyl hercynylcysteine S-oxide synthase: SLUN_35085.
4. gamma-L-Glutamyl-S-(hercyn-2-yl)-L-cysteine S-oxide => S-(Hercyn-2-yl)-L-cysteine S-oxide. gamma-L-Glutamyl-S-(hercyn-2-yl)-L-cysteine S-oxide + H2O <=> S-(Hercyn-2-yl)-L-cysteine S-oxide + L-Glutamate (R11021, EC 3.5.1.118). Catalysed by gamma-glutamyl hercynylcysteine S-oxide hydrolase: egtC (SLUN_35080).
5. S-(Hercyn-2-yl)-L-cysteine S-oxide => Ergothioneine. Reaction R11023. No gene is listed for this step.

## Reaction sequence 23 (genes listed for only part of it)
1. dTDP-4-oxo-6-deoxy-D-glucose <=> dTDP-3,4-dioxo-2,6-dideoxy-D-glucose. dTDP-4-oxo-6-deoxy-D-glucose <=> dTDP-3,4-dioxo-2,6-dideoxy-D-glucose + H2O (R05518, EC 4.2.1.159). Catalysed by dTDP-4-dehydro-6-deoxy-alpha-D-glucopyranose 2,3-dehydratase: SLUN_13805.
2. dTDP-3,4-dioxo-2,6-dideoxy-D-glucose <=> dTDP-4-oxo-2,6-dideoxy-D-glucose. dTDP-3,4-dioxo-2,6-dideoxy-D-glucose + NADPH + H+ <=> dTDP-4-oxo-2,6-dideoxy-D-glucose + NADP+ (R05526, EC 1.1.1.384). Catalysed by dTDP-3,4-didehydro-2,6-dideoxy-alpha-D-glucose 3-reductase: SLUN_13815.
3. dTDP-4-oxo-2,6-dideoxy-D-glucose <=> dTDP-4-oxo-2,6-dideoxy-L-mannose. Reaction R08597. No gene is listed for this step.
4. dTDP-4-oxo-2,6-dideoxy-L-mannose <=> dTDP-L-olivose. Reaction R06434. No gene is listed for this step.

## Further reactions
OPC8-CoA <=> trans-2-Enoyl-OPC8-CoA. OPC8-CoA + FAD <=> trans-2-Enoyl-OPC8-CoA + FADH2 (R07888, EC 1.3.3.6). Catalysed by acyl-CoA oxidase: SLUN_38645.
3-Oxo-OPC8-CoA <=> OPC6-CoA. OPC6-CoA + Acetyl-CoA <=> CoA + 3-Oxo-OPC8-CoA (R07891, EC 2.3.1.16). Catalysed by acetyl-CoA acyltransferase: SLUN_09855, SLUN_11415, SLUN_11570, SLUN_25810, SLUN_30655.
OPC6-CoA <=> trans-2-Enoyl-OPC6-CoA. OPC6-CoA + FAD <=> trans-2-Enoyl-OPC6-CoA + FADH2 (R07892, EC 1.3.3.6). Catalysed by acyl-CoA oxidase: SLUN_38645.
3-Oxo-OPC6-CoA <=> OPC4-CoA. OPC4-CoA + Acetyl-CoA <=> CoA + 3-Oxo-OPC6-CoA (R07895, EC 2.3.1.16). Catalysed by acetyl-CoA acyltransferase: SLUN_09855, SLUN_11415, SLUN_11570, SLUN_25810, SLUN_30655.
OPC4-CoA <=> trans-2-Enoyl-OPC4-CoA. OPC4-CoA + FAD <=> trans-2-Enoyl-OPC4-CoA + FADH2 (R07896, EC 1.3.3.6). Catalysed by acyl-CoA oxidase: SLUN_38645.
3-Oxo-OPC4-CoA <=> (+)-7-Isojasmonic acid CoA. (+)-7-Isojasmonic acid CoA + Acetyl-CoA <=> CoA + 3-Oxo-OPC4-CoA (R07899, EC 2.3.1.16). Catalysed by acetyl-CoA acyltransferase: SLUN_09855, SLUN_11415, SLUN_11570, SLUN_25810, SLUN_30655.
Geranylgeranyl diphosphate <=> Prephytoene diphosphate. 2 Geranylgeranyl diphosphate <=> Diphosphate + Prephytoene diphosphate (R02065, EC 2.5.1.32). Catalysed by 15-cis-phytoene synthase: hpnD (SLUN_34160).
Prephytoene diphosphate <=> 15-cis-Phytoene. Prephytoene diphosphate <=> Diphosphate + 15-cis-Phytoene (R04218, EC 2.5.1.32). Catalysed by 15-cis-phytoene synthase: hpnD.
Acetyl-CoA <=> Acetoacetyl-CoA. 2 Acetyl-CoA <=> CoA + Acetoacetyl-CoA (R00238, EC 2.3.1.16, 2.3.1.9). Catalysed by acetyl-CoA C-acetyltransferase: SLUN_03025, SLUN_15890, SLUN_27255, SLUN_33970; acetyl-CoA acyltransferase: SLUN_09855, SLUN_11415, SLUN_11570, SLUN_25810, SLUN_30655.
trans-Anhydromevalonate 5-phosphate <=> Isopentenyl phosphate. trans-Anhydromevalonate 5-phosphate <=> Isopentenyl phosphate + CO2 (R12895, EC 4.1.1.126). Catalysed by flavin prenyltransferase: SLUN_21360, SLUN_23190.
Chorismate <=> 2-Amino-2-deoxyisochorismate. 2-Amino-2-deoxyisochorismate + L-Glutamate <=> Chorismate + L-Glutamine (R08956, EC 2.6.1.86). Catalysed by 2-amino-4-deoxychorismate synthase: SLUN_10395.
5-Methylphenazine-1-carboxylate <=> Pyocyanine. 5-Methylphenazine-1-carboxylate + NADH + Oxygen <=> Pyocyanine + NAD+ + CO2 + H2O (R11346, EC 1.14.13.218). Catalysed by 5-methylphenazine-1-carboxylate 1-monooxygenase: SLUN_27535.
2-Phosphoglycolate <=> Glycolate. 2-Phosphoglycolate + H2O <=> Glycolate + Orthophosphate (R01334, EC 3.1.3.18). Catalysed by phosphoglycolate phosphatase: SLUN_17795.
Glycolate + Oxygen <=> Glyoxylate + Hydrogen peroxide (R00475, EC 1.1.3.15). Catalysed by glycolate dehydrogenase FAD-linked subunit: SLUN_14980.
Hydrogen peroxide <=> Oxygen. 2 Hydrogen peroxide <=> Oxygen + 2 H2O (R00009, EC 1.11.1.6). Catalysed by catalase: SLUN_25655, SLUN_26405, SLUN_31740.
Glycine <=> L-Serine. 5,10-Methylenetetrahydrofolate + Glycine + H2O <=> Tetrahydrofolate + L-Serine (R00945, EC 2.1.2.1). Catalysed by glycine hydroxymethyltransferase: glyA (SLUN_24555), SLUN_27090, SLUN_27715, SLUN_37385.
Glycine <=> Ammonia. Glycine + Tetrahydrofolate + NAD+ <=> 5,10-Methylenetetrahydrofolate + Ammonia + CO2 + NADH + H+ (R01221, EC 1.4.1.27). Catalysed by glycine cleavage system P protein (glycine dehydrogenase): SLUN_06060; dihydrolipoyl dehydrogenase: lpdA (SLUN_10690), lpdA (SLUN_36650); glycine cleavage system T protein (aminomethyltransferase): gcvT (SLUN_27725); glycine cleavage system H protein: gcvH (SLUN_27720).
Demethylmenaquinol <=> Menaquinol. Demethylmenaquinol + S-Adenosyl-L-methionine <=> Menaquinol + S-Adenosyl-L-homocysteine (R09736, EC 2.1.1.163). Catalysed by demethylmenaquinone methyltransferase / 2-methoxy-6-polyprenyl-1,4-benzoquinol methylase: SLUN_23285.
4-Hydroxybenzoate + all-trans-Polyprenyl diphosphate <=> 4-Hydroxy-3-polyprenylbenzoate. all-trans-Polyprenyl diphosphate + 4-Hydroxybenzoate <=> 4-Hydroxy-3-polyprenylbenzoate + Diphosphate (R05000, EC 2.5.1.39). Catalysed by 4-hydroxybenzoate polyprenyltransferase: ubiA (SLUN_23185).
4-Hydroxy-3-polyprenylbenzoate <=> 2-Polyprenylphenol. 2-Polyprenylphenol + CO2 <=> 4-Hydroxy-3-polyprenylbenzoate (R04985, EC 4.1.1.98). Catalysed by 4-hydroxy-3-polyprenylbenzoate decarboxylase: SLUN_23180; flavin prenyltransferase: SLUN_21360, SLUN_23190.
2-Methoxy-6-all-trans-polyprenyl-1,4-benzoquinol <=> 5-Methoxy-2-methyl-3-(all-trans-polyprenyl)benzene-1,4-diol. S-Adenosyl-L-methionine + 2-Methoxy-6-all-trans-polyprenyl-1,4-benzoquinol <=> S-Adenosyl-L-homocysteine + 5-Methoxy-2-methyl-3-(all-trans-polyprenyl)benzene-1,4-diol (R09737, EC 2.1.1.201). Catalysed by demethylmenaquinone methyltransferase / 2-methoxy-6-polyprenyl-1,4-benzoquinol methylase: SLUN_23285.
Pretetramid <=> 6-Methylpretetramide. S-Adenosyl-L-methionine + Pretetramid <=> S-Adenosyl-L-homocysteine + 6-Methylpretetramide (R09189, EC 2.1.1.-). Catalysed by C-methyltransferase: SLUN_31255.
D-Fructose 6-phosphate <=> D-Mannose 6-phosphate. D-Mannose 6-phosphate <=> D-Fructose 6-phosphate (R00772, EC 5.3.1.8). Catalysed by mannose-6-phosphate isomerase: manA (SLUN_15445).
D-Mannose 6-phosphate <=> D-Mannose 1-phosphate (R01818, EC 5.4.2.8). Catalysed by phosphomannomutase: SLUN_15460, SLUN_24935; mannose-1-phosphate guanylyltransferase / phosphomannomutase: SLUN_06110.
D-Mannose 1-phosphate <=> GDP-mannose. GTP + D-Mannose 1-phosphate <=> Diphosphate + GDP-mannose (R00885, EC 2.7.7.13). Catalysed by mannose-1-phosphate guanylyltransferase: SLUN_15515; mannose-1-phosphate guanylyltransferase / phosphomannomutase: SLUN_06110.
Glycine <=> 5-Aminolevulinate. Succinyl-CoA + Glycine <=> 5-Aminolevulinate + CoA + CO2 (R00830, EC 2.3.1.37). Catalysed by 5-aminolevulinate synthase: hemA (SLUN_31610).
Anthranilate <=> Anthraniloyl-CoA. ATP + Anthranilate + CoA <=> AMP + Diphosphate + Anthraniloyl-CoA (R00982, EC 6.2.1.32). Catalysed by 2-aminobenzoate-CoA ligase: SLUN_30220.
Anthraniloyl-CoA <=> 2-Methylquinolin-4-ol. Anthraniloyl-CoA + 2 Malonyl-CoA <=> 2-Methylquinolin-4-ol + 3 CO2 + 3 CoA (R12049, EC 2.3.1.-). Catalysed by acyl carrier protein: SLUN_04110, SLUN_12100.
Indoleglycerol phosphate <=> Indole. Indoleglycerol phosphate <=> Indole + D-Glyceraldehyde 3-phosphate (R02340, EC 4.2.1.20). Catalysed by tryptophan synthase alpha chain: SLUN_09960; tryptophan synthase beta chain: trpB.
L-Methionine <=> S-Adenosyl-L-methionine. Orthophosphate + Diphosphate + S-Adenosyl-L-methionine <=> ATP + L-Methionine + H2O (R00177, EC 2.5.1.6). Catalysed by S-adenosylmethionine synthetase: SLUN_06650, SLUN_33720.
L-4-Hydroxyphenylglycine + L-Arginine + L-Serine <=> Nocardicin G. 5 ATP + 3 L-4-Hydroxyphenylglycine + L-Arginine + L-Serine + H2O <=> 5 AMP + 5 Diphosphate + Nocardicin G + L-4-Hydroxyphenylglycyl-L-arginine (R10880). Catalysed by MbtH protein: SLUN_13700, SLUN_22190, SLUN_38420.
O-Phospho-L-serine <=> N-[(2S)-2-Amino-2-carboxyethyl]-L-glutamate. O-Phospho-L-serine + L-Glutamate <=> N-[(2S)-2-Amino-2-carboxyethyl]-L-glutamate + Orthophosphate (R11705, EC 2.5.1.140). Catalysed by N-(2-amino-2-carboxyethyl)-L-glutamate synthase: SLUN_13825.
dTDP-3-methyl-4-oxo-2,6-dideoxy-D-glucose <=> dTDP-3-methyl-4-oxo-2,6-dideoxy-L-allose (R08934, EC 5.1.3.-). Catalysed by NDP-hexose 5-epimerase: SLUN_13810.
dTDP-3,4-dioxo-2,6-dideoxy-D-glucose <=> dTDP-3-amino-2,3,6-trideoxy-4-keto-D-glucose. dTDP-3,4-dioxo-2,6-dideoxy-D-glucose + L-Glutamate <=> dTDP-3-amino-2,3,6-trideoxy-4-keto-D-glucose + 2-Oxoglutarate (R06631, EC 2.6.1.-). Catalysed by dTDP-3-amino-2,3,6-trideoxy-4-keto-D-glucose/dTDP-3-amino-3,4,6-trideoxy-alpha-D-glucose/dTDP-2,6-dideoxy-D-kanosamine transaminase: SLUN_13800.
L-Aspartate <=> (2S)-2-Nitrobutanedioate. L-Aspartate + 3 NADPH + 3 H+ + 3 Oxygen <=> (2S)-2-Nitrobutanedioate + 3 NADP+ + 4 H2O (R12907, EC 1.14.13.248). Catalysed by L-aspartate N-monooxygenase (nitrosuccinate-forming): SLUN_11645.
2-Hydroxy-5-methyl-1-naphthoate <=> 2,7-Dihydroxy-5-methyl-1-naphthoate. 2-Hydroxy-5-methyl-1-naphthoate + 2 Reduced ferredoxin + 2 H+ + Oxygen <=> 2,7-Dihydroxy-5-methyl-1-naphthoate + 2 Oxidized ferredoxin + H2O (R10796, EC 1.14.15.31). Catalysed by 2-hydroxy-5-methyl-1-naphthoate 7-hydroxylase: SLUN_00485, SLUN_15750, SLUN_38635.
7-Chloro-L-tryptophan <=> Monodechloroaminopyrrolnitrin. 7-Chloro-L-tryptophan + Oxygen <=> Monodechloroaminopyrrolnitrin + CO2 + 2 H2O (R11105). Catalysed by monodechloroaminopyrrolnitrin synthase: SLUN_27530.
dTDP-3-oxo-4,6-dideoxy-D-glucose <=> dTDP-3-amino-3,4,6-trideoxy-D-glucose. dTDP-3-oxo-4,6-dideoxy-D-glucose + L-Glutamate <=> dTDP-3-amino-3,4,6-trideoxy-D-glucose + 2-Oxoglutarate (R06426, EC 2.6.1.106). Catalysed by dTDP-3-amino-2,3,6-trideoxy-4-keto-D-glucose/dTDP-3-amino-3,4,6-trideoxy-alpha-D-glucose/dTDP-2,6-dideoxy-D-kanosamine transaminase: SLUN_13800.
dTDP-3-oxo-2,6-dideoxy-D-glucose <=> dTDP-2,6-dideoxy-D-kanosamine (R08928). Catalysed by dTDP-3-amino-2,3,6-trideoxy-4-keto-D-glucose/dTDP-3-amino-3,4,6-trideoxy-alpha-D-glucose/dTDP-2,6-dideoxy-D-kanosamine transaminase: SLUN_13800.
Fe-coproporphyrin III <=> Heme. Fe-coproporphyrin III + 2 Hydrogen peroxide <=> Heme + 2 CO2 + 4 H2O (R11522, EC 1.3.98.5). Catalysed by hydrogen peroxide-dependent heme synthase: SLUN_30695.
L-Arogenate <=> L-Phenylalanine. L-Arogenate <=> L-Phenylalanine + H2O + CO2 (R00691, EC 4.2.1.51). Catalysed by prephenate dehydratase: SLUN_19590.
trans,trans-Farnesyl diphosphate <=> di-trans,poly-cis-Undecaprenyl diphosphate. trans,trans-Farnesyl diphosphate + 8 Isopentenyl diphosphate <=> di-trans,poly-cis-Undecaprenyl diphosphate + 8 Diphosphate (R06447, EC 2.5.1.31). Catalysed by undecaprenyl diphosphate synthase: SLUN_12730.
trans,trans-Farnesyl diphosphate <=> (1E,4S,5E,7R)-Germacra-1(10),5-dien-11-ol. trans,trans-Farnesyl diphosphate + H2O <=> (1E,4S,5E,7R)-Germacra-1(10),5-dien-11-ol + Diphosphate (R07647, EC 4.2.3.22). Catalysed by germacradienol/geosmin synthase: SLUN_03000.
(1E,4S,5E,7R)-Germacra-1(10),5-dien-11-ol <=> Geosmin. (1E,4S,5E,7R)-Germacra-1(10),5-dien-11-ol + H2O <=> Geosmin + Acetone (R09487, EC 4.1.99.16). Catalysed by germacradienol/geosmin synthase: SLUN_03000.
Acyl-carrier protein + Malonyl-CoA <=> Malonyl-[acyl-carrier protein]. Malonyl-CoA + Acyl-carrier protein <=> CoA + Malonyl-[acyl-carrier protein] (R01626, EC 2.3.1.39). Catalysed by [acyl-carrier-protein] S-malonyltransferase: SLUN_12090.
Ultra-long-chain mono-unsaturated trans-2-enoyl-[acyl-carrier protein] <=> Ultra-long-chain mono-unsaturated acyl-[acyl-carrier protein]. Ultra-long-chain mono-unsaturated acyl-[acyl-carrier protein] + NAD+ <=> Ultra-long-chain mono-unsaturated trans-2-enoyl-[acyl-carrier protein] + NADH + H+ (R13269, EC 1.3.1.118). Catalysed by meromycolic acid enoyl-[acyl-carrier protein] reductase: SLUN_08725.
Ultra-long-chain di-unsaturated trans-2-enoyl-[acyl-carrier protein] <=> Ultra-long-chain di-unsaturated acyl-[acyl-carrier protein]. Ultra-long-chain di-unsaturated acyl-[acyl-carrier protein] + NAD+ <=> Ultra-long-chain di-unsaturated trans-2-enoyl-[acyl-carrier protein] + NADH + H+ (R13273, EC 1.3.1.118). Catalysed by meromycolic acid enoyl-[acyl-carrier protein] reductase: SLUN_08725.
Propanoyl-CoA + Malonyl-CoA <=> 3,5,7,9,11,13,15,17,19-Nonaoxo-henicosanoyl-[acp]. Propanoyl-CoA + 9 Malonyl-CoA + Acyl-carrier protein <=> 3,5,7,9,11,13,15,17,19-Nonaoxo-henicosanoyl-[acp] + 9 CO2 + 9 CoA (R06644, EC 2.3.1.-). Catalysed by minimal PKS ketosynthase (KS/KS alpha): SLUN_33540; minimal PKS chain-length factor (CLF/KS beta): SLUN_33545; minimal PKS acyl carrier protein: SLUN_33505.
7,9,12-Decaketide intermediate 4 <=> 7,9,12-Decaketide intermediate 5. 7,9,12-Decaketide intermediate 4 + NADPH + H+ <=> 7,9,12-Decaketide intermediate 5 + NADP+ (R09264, EC 1.1.1.-). Catalysed by ketoreductase: SLUN_38485.
Acetyl-CoA <=> Malonyl-CoA. ATP + Acetyl-CoA + HCO3- <=> ADP + Orthophosphate + Malonyl-CoA (R00742, EC 6.4.1.2). Catalysed by acetyl-CoA carboxylase, biotin carboxylase subunit: accC (SLUN_33585); acetyl-CoA carboxylase biotin carboxyl carrier protein: SLUN_33580; acetyl-CoA/propionyl-CoA/long-chain acyl-CoA carboxylase, biotin carboxylase, biotin carboxyl carrier protein: SLUN_24970.
Acetaldehyde <=> Acetate. Acetaldehyde + NAD+ + H2O <=> Acetate + NADH + H+ (R00710, EC 1.2.1.3). Catalysed by aldehyde dehydrogenase (NAD+): SLUN_08020, SLUN_11530, SLUN_22325, SLUN_24905.
Acetate <=> Acetyl-CoA. ATP + Acetate + CoA <=> AMP + Diphosphate + Acetyl-CoA (R00235, EC 6.2.1.1). Catalysed by acetyl-CoA synthetase: acs (SLUN_21125), acs (SLUN_21955), SLUN_31710.
Propanoyl-CoA + Acetyl-CoA <=> 2-Methylacetoacetyl-CoA. Propanoyl-CoA + Acetyl-CoA <=> CoA + 2-Methylacetoacetyl-CoA (R00927, EC 2.3.1.16). Catalysed by acetyl-CoA acyltransferase: SLUN_09855, SLUN_11415, SLUN_11570, SLUN_25810, SLUN_30655.
cis-beta-D-Glucosyl-2-hydroxycinnamate <=> cis-2-Hydroxycinnamate. cis-beta-D-Glucosyl-2-hydroxycinnamate + H2O <=> cis-2-Hydroxycinnamate + D-Glucose (R04998, EC 3.2.1.21). Catalysed by beta-glucosidase: SLUN_12120, SLUN_28030; beta-glucosidase: SLUN_14345, SLUN_31020, SLUN_34010, SLUN_34735.
Acetaldehyde <=> Acetate. Acetaldehyde + NADP+ + H2O <=> Acetate + NADPH + H+ (R00711, EC 1.2.1.-). Catalysed by aldehyde dehydrogenase: SLUN_36115.
Malonyl-CoA <=> Dodecanoyl-[acyl-carrier protein]. Malonyl-CoA + Acetyl-CoA <=> Dodecanoyl-[acyl-carrier protein] (R11671). Catalysed by 3-oxoacyl-[acyl-carrier protein] reductase: SLUN_05955, fabG (SLUN_08730), SLUN_08845, SLUN_29160, SLUN_32175, SLUN_33510, SLUN_33560; [acyl-carrier-protein] S-malonyltransferase: SLUN_12090.
Octaketide bicyclic intermediate <=> (R)-Chiral alcohol. Octaketide bicyclic intermediate + NADPH + H+ <=> (R)-Chiral alcohol + NADP+ (R09309, EC 1.1.1.-). Catalysed by ketoreductase RED2: SLUN_09155.
(R)-Chiral alcohol <=> (R)-Hemiketal (R09310). Catalysed by ketoreductase RED2: SLUN_09155.
L-Aspartate <=> Oxaloacetate. L-Aspartate + 2-Oxoglutarate <=> Oxaloacetate + L-Glutamate (R00355, EC 2.6.1.1). Catalysed by aspartate aminotransferase: SLUN_23745.
Phosphoenolpyruvate + Glycerone <=> Pyruvate + Glycerone phosphate (R01012, EC 2.7.1.121). Catalysed by phosphoenolpyruvate---glycerone phosphotransferase subunit DhaK: dhaK (SLUN_03650), dhaK (SLUN_20945), dhaK (SLUN_20960).
Glycerone phosphate <=> sn-Glycerol 1-phosphate. sn-Glycerol 1-phosphate + NAD+ <=> Glycerone phosphate + NADH + H+ (R05679, EC 1.1.1.261). Catalysed by glycerol-1-phosphate dehydrogenase [NAD(P)+]: SLUN_34130.
Glycerone phosphate <=> sn-Glycerol 1-phosphate. sn-Glycerol 1-phosphate + NADP+ <=> Glycerone phosphate + NADPH + H+ (R05680, EC 1.1.1.261). Catalysed by glycerol-1-phosphate dehydrogenase [NAD(P)+]: SLUN_34130.
Pyruvate <=> Phosphoenolpyruvate. ATP + Pyruvate <=> ADP + Phosphoenolpyruvate (R00200, EC 2.7.1.40). Catalysed by pyruvate kinase: pyk (SLUN_09720), pyk (SLUN_27360).
Pyruvate <=> Acetyl-CoA. Pyruvate + CoA + NAD+ <=> Acetyl-CoA + CO2 + NADH + H+ (R00209, EC 1.2.1.104). Catalysed by pyruvate dehydrogenase E1 component: aceE (SLUN_10705), aceE (SLUN_11990); dihydrolipoyl dehydrogenase: lpdA; pyruvate dehydrogenase E2 component (dihydrolipoyllysine-residue acetyltransferase): sucB (SLUN_10695).
Pyruvate <=> Acetyl-CoA. 2 Reduced ferredoxin + Acetyl-CoA + CO2 + 2 H+ <=> 2 Oxidized ferredoxin + Pyruvate + CoA (R01196, EC 1.2.7.11). Catalysed by 2-oxoglutarate/2-oxoacid ferredoxin oxidoreductase subunit alpha: SLUN_23560; 2-oxoglutarate/2-oxoacid ferredoxin oxidoreductase subunit beta: SLUN_23555.
Oxaloacetate <=> Phosphoenolpyruvate. GTP + Oxaloacetate <=> GDP + Phosphoenolpyruvate + CO2 (R00431, EC 4.1.1.32). Catalysed by phosphoenolpyruvate carboxykinase (GTP): SLUN_25275.
Oxaloacetate <=> Phosphoenolpyruvate. ITP + Oxaloacetate <=> IDP + Phosphoenolpyruvate + CO2 (R00726, EC 4.1.1.32). Catalysed by phosphoenolpyruvate carboxykinase (GTP): SLUN_25275.
4-Coumarate <=> 4-Hydroxystyrene. 4-Coumarate <=> 4-Hydroxystyrene + CO2 (R02952, EC 4.1.1.102). Catalysed by flavin prenyltransferase: SLUN_21360, SLUN_23190.
Sinapyl alcohol <=> Syringyl lignin (R03919, EC 1.11.1.21). Catalysed by catalase-peroxidase: katG (SLUN_02000).
L-Tyrosine <=> 3,4-Dihydroxy-L-phenylalanine. L-Tyrosine + Oxygen <=> 3,4-Dihydroxy-L-phenylalanine + H2O (R00731, EC 1.14.18.1). Catalysed by tyrosinase: SLUN_35010.
L-Tyrosine <=> 3-(4-Hydroxyphenyl)pyruvate. L-Tyrosine + 2-Oxoglutarate <=> 3-(4-Hydroxyphenyl)pyruvate + L-Glutamate (R00734, EC 2.6.1.1, 2.6.1.9). Catalysed by aspartate aminotransferase: SLUN_23745; histidinol-phosphate aminotransferase: SLUN_08990, SLUN_10040, hisC.
Tyramine <=> Dopamine. Tyramine + Oxygen + NADH + H+ <=> Dopamine + NAD+ + H2O (R02383, EC 1.14.18.1). Catalysed by tyrosinase: SLUN_35010.
Coniferyl alcohol <=> Guaiacyl lignin (R02596, EC 1.11.1.21). Catalysed by catalase-peroxidase: katG.
4-Coumaryl alcohol <=> p-Hydroxyphenyl lignin (R04007, EC 1.11.1.21). Catalysed by catalase-peroxidase: katG.
Isopentenyl diphosphate + Geranyl diphosphate <=> 2-cis,6-trans-Farnesyl diphosphate. Geranyl diphosphate + Isopentenyl diphosphate <=> 2-cis,6-trans-Farnesyl diphosphate + Diphosphate (R08528, EC 2.5.1.68). Catalysed by short-chain Z-isoprenyl diphosphate synthase: SLUN_25590.
Dimethylallyl diphosphate <=> tRNA containing 6-isopentenyladenosine. Dimethylallyl diphosphate + tRNA adenine <=> Diphosphate + tRNA containing 6-isopentenyladenosine (R01122, EC 2.5.1.75). Catalysed by tRNA dimethylallyltransferase: SLUN_29300.
Dimethylallyl diphosphate <=> 1-Hydroxy-2-methyl-2-butenyl 4-diphosphate. Dimethylallyl diphosphate + 2 Oxidized ferredoxin + H2O <=> 1-Hydroxy-2-methyl-2-butenyl 4-diphosphate + 2 Reduced ferredoxin + 2 H+ (R08210, EC 1.17.7.4). Catalysed by 4-hydroxy-3-methylbut-2-en-1-yl diphosphate reductase: SLUN_25735.
Chorismate <=> 3-[(1-Carboxyvinyl)oxy]benzoate. Chorismate <=> 3-[(1-Carboxyvinyl)oxy]benzoate + H2O (R10666, EC 4.2.1.151). Catalysed by chorismate dehydratase: SLUN_23255.
3-[(1-Carboxyvinyl)oxy]benzoate <=> 6-Amino-6-deoxyfutalosine. S-Adenosyl-L-methionine + 3-[(1-Carboxyvinyl)oxy]benzoate + H2O <=> 6-Amino-6-deoxyfutalosine + L-Methionine + HCO3- (R10667, EC 2.5.1.120). Catalysed by aminodeoxyfutalosine synthase: SLUN_23200.
Dehypoxanthine futalosine <=> Cyclic dehypoxanthine futalosine. Dehypoxanthine futalosine + S-Adenosyl-L-methionine <=> Cyclic dehypoxanthine futalosine + 5'-Deoxyadenosine + L-Methionine (R08588, EC 1.21.98.1). Catalysed by cyclic dehypoxanthinyl futalosine synthase: mqnC (SLUN_23270).
Cyclic dehypoxanthine futalosine <=> 1,4-Dihydroxy-6-naphthoate. Cyclic dehypoxanthine futalosine <=> 1,4-Dihydroxy-6-naphthoate + Glycerone (R08589, EC 4.1.99.29). Catalysed by 5,8-dihydroxy-2-naphthoate synthase: SLUN_17780.
Menaquinone <=> Menaquinol. Menaquinone + H+ + NADH <=> Menaquinol + NAD+ (R02964, EC 1.6.5.2). Catalysed by NAD(P)H dehydrogenase (quinone): SLUN_00720, SLUN_28300; NAD(P)H dehydrogenase (quinone): SLUN_23530, SLUN_37230.
6-Amino-6-deoxyfutalosine <=> Futalosine. 6-Amino-6-deoxyfutalosine + H2O <=> Futalosine + Ammonia (R10695, EC 3.5.4.40). Catalysed by aminodeoxyfutalosine deaminase: SLUN_28715.
Futalosine <=> Dehypoxanthine futalosine. Futalosine + H2O <=> Dehypoxanthine futalosine + Hypoxanthine (R08587, EC 3.2.2.26). Catalysed by futalosine hydrolase: SLUN_17775.
Phenazine-1-carboxylate <=> 1-Hydroxyphenazine. Phenazine-1-carboxylate + NADH + Oxygen + H+ <=> 1-Hydroxyphenazine + NAD+ + CO2 + H2O (R11578, EC 1.14.13.218). Catalysed by 5-methylphenazine-1-carboxylate 1-monooxygenase: SLUN_27535.
2,3-Dihydroxybenzoate <=> Enterochelin. 6 ATP + 3 2,3-Dihydroxybenzoate + 3 L-Serine <=> Enterochelin + 6 AMP + 6 Diphosphate (R07644, EC 6.3.2.14). Catalysed by enterobactin synthetase component D / holo-[acyl-carrier protein] synthase: SLUN_31585.
Phylloquinol <=> Phylloquinone. Phylloquinone + NADH + H+ <=> Phylloquinol + NAD+ (R03816, EC 1.6.5.2). Catalysed by NAD(P)H dehydrogenase (quinone): SLUN_00720, SLUN_28300; NAD(P)H dehydrogenase (quinone): SLUN_23530, SLUN_37230.
L-Valine <=> 3-Methyl-2-oxobutanoic acid. L-Valine + Pyruvate <=> 3-Methyl-2-oxobutanoic acid + L-Alanine (R01215, EC 2.6.1.66). Catalysed by alanine-synthesizing transaminase: SLUN_25285.
L-Valine <=> 3-Methyl-2-oxobutanoic acid. L-Valine + H2O + NAD+ <=> 3-Methyl-2-oxobutanoic acid + Ammonia + NADH + H+ (R01434, EC 1.4.1.23). Catalysed by valine dehydrogenase (NAD+): SLUN_18880.
2-Oxoglutarate <=> Succinyl-CoA. 2 Reduced ferredoxin + Succinyl-CoA + CO2 + 2 H+ <=> 2 Oxidized ferredoxin + 2-Oxoglutarate + CoA (R01197, EC 1.2.7.11, 1.2.7.3). Catalysed by 2-oxoglutarate/2-oxoacid ferredoxin oxidoreductase subunit alpha: SLUN_23560; 2-oxoglutarate/2-oxoacid ferredoxin oxidoreductase subunit beta: SLUN_23555.
2-Oxoglutarate <=> Succinyl-CoA. 2-Oxoglutarate + CoA + NAD+ <=> Succinyl-CoA + CO2 + NADH + H+ (R08549, EC 1.2.1.105). Catalysed by dihydrolipoyl dehydrogenase: lpdA; multifunctional 2-oxoglutarate metabolism enzyme: kgd (SLUN_26755).
L-Glutamate <=> 2-Oxoglutarate. 2 L-Glutamate + NADP+ <=> L-Glutamine + 2-Oxoglutarate + NADPH + H+ (R00114, EC 1.4.1.13). Catalysed by glutamate synthase (NADPH) large chain: SLUN_09905; glutamate synthase (NADPH) small chain: gltD (SLUN_09900), gltD (SLUN_36665).
L-Glutamate <=> L-Glutamyl 5-phosphate. ATP + L-Glutamate <=> ADP + L-Glutamyl 5-phosphate (R00239, EC 2.7.2.11). Catalysed by glutamate 5-kinase: SLUN_13115.
L-Glutamate <=> N-Acetyl-L-glutamate. Acetyl-CoA + L-Glutamate <=> CoA + N-Acetyl-L-glutamate (R00259, EC 2.3.1.1). Catalysed by amino-acid N-acetyltransferase: SLUN_22535; glutamate N-acetyltransferase / amino-acid N-acetyltransferase: SLUN_07205, SLUN_38415; N-acetylglutamate synthase: SLUN_26025.
N-Acetyl-L-glutamate <=> N-Acetyl-L-glutamate 5-phosphate. ATP + N-Acetyl-L-glutamate <=> ADP + N-Acetyl-L-glutamate 5-phosphate (R02649, EC 2.7.2.8). Catalysed by acetylglutamate kinase: argB (SLUN_07200), argB (SLUN_38410).
L-Glutamate + L-Aspartate 4-semialdehyde <=> 2-Oxoglutarate + L-2,4-Diaminobutanoate (R06977, EC 2.6.1.76). Catalysed by diaminobutyrate-2-oxoglutarate transaminase: ectB (SLUN_09010).
Links L-2,4-Diaminobutanoate and 1,3-Diaminopropane. L-2,4-Diaminobutanoate <=> 1,3-Diaminopropane + CO2 (R07650, EC 4.1.1.86). Catalysed by L-2,4-diaminobutyrate decarboxylase: SLUN_09765.
Uroporphyrinogen I <=> Coproporphyrinogen I. Uroporphyrinogen I <=> Coproporphyrinogen I + 4 CO2 (R04972, EC 4.1.1.37). Catalysed by uroporphyrinogen decarboxylase: SLUN_30675.
Coproporphyrinogen III <=> Coproporphyrin III. Coproporphyrinogen III + 3 Oxygen <=> Coproporphyrin III + 3 Hydrogen peroxide (R04178, EC 1.3.3.15). Catalysed by protoporphyrinogen/coproporphyrinogen III oxidase: hemG.
Protoporphyrin <=> Magnesium protoporphyrin. ATP + Protoporphyrin + Magnesium cation + H2O <=> ADP + Orthophosphate + Magnesium protoporphyrin + 2 H+ (R03877, EC 6.6.1.1). Catalysed by magnesium chelatase subunit D: SLUN_08940.
Heme <=> Heme O. Heme + H2O + trans,trans-Farnesyl diphosphate <=> Heme O + Diphosphate (R07411, EC 2.5.1.141). Catalysed by heme o synthase: SLUN_09280.
Heme O <=> Heme A. Heme O + H2O + 2 Acceptor <=> Heme A + 2 Reduced acceptor (R07412, EC 1.17.99.9). Catalysed by heme a synthase: SLUN_09265.
Heme <=> Biliverdin. Heme + 6 Reduced ferredoxin + 3 Oxygen + 6 H+ <=> Biliverdin + Fe2+ + CO + 6 Oxidized ferredoxin + 3 H2O (R11579, EC 1.14.15.20). Catalysed by heme oxygenase (biliverdin-producing, ferredoxin): SLUN_11195.
3-Phospho-D-glycerate <=> 3-Phospho-D-glyceroyl phosphate. ATP + 3-Phospho-D-glycerate <=> ADP + 3-Phospho-D-glyceroyl phosphate (R01512, EC 2.7.2.3). Catalysed by phosphoglycerate kinase: pgk (SLUN_09345).
3-Phospho-D-glycerate <=> 3-Phosphonooxypyruvate. 3-Phospho-D-glycerate + NAD+ <=> 3-Phosphonooxypyruvate + NADH + H+ (R01513, EC 1.1.1.95). Catalysed by D-3-phosphoglycerate dehydrogenase / 2-oxoglutarate reductase: SLUN_27920.
L-Serine <=> Pyruvate. L-Serine <=> Pyruvate + Ammonia (R00220, EC 4.3.1.17, 4.3.1.19). Catalysed by L-serine dehydratase: SLUN_27710, SLUN_37315; threonine dehydratase: SLUN_25205.
L-Serine <=> O-Phospho-L-serine. O-Phospho-L-serine + H2O <=> L-Serine + Orthophosphate (R00582, EC 3.1.3.3). Catalysed by phosphoserine phosphatase: serB (SLUN_08700), SLUN_19765.
O-Phospho-L-serine <=> 3-Phosphonooxypyruvate. O-Phospho-L-serine + 2-Oxoglutarate <=> 3-Phosphonooxypyruvate + L-Glutamate (R04173, EC 2.6.1.52). Catalysed by phosphoserine aminotransferase: SLUN_17555.
L-Serine <=> L-Cysteine. L-Serine + Hydrogen sulfide <=> L-Cysteine + H2O (R00891, EC 4.2.1.22). Catalysed by cystathionine beta-synthase: SLUN_15880, SLUN_22960.
L-Serine <=> L-Cystathionine. L-Serine + L-Homocysteine <=> L-Cystathionine + H2O (R01290, EC 4.2.1.22). Catalysed by cystathionine beta-synthase: SLUN_15880, SLUN_22960.
L-Cystathionine <=> L-Cysteine. L-Cystathionine + H2O <=> L-Cysteine + Ammonia + 2-Oxobutanoate (R01001, EC 4.4.1.1). Catalysed by cystathionine gamma-lyase: SLUN_19745.
L-Cystathionine <=> L-Homocysteine. L-Cystathionine + H2O <=> L-Homocysteine + Ammonia + Pyruvate (R01286, EC 4.4.1.13). Catalysed by cysteine-S-conjugate beta-lyase: SLUN_21480.
L-Homocysteine <=> L-Methionine. 5-Methyltetrahydrofolate + L-Homocysteine <=> Tetrahydrofolate + L-Methionine (R00946, EC 2.1.1.13). Catalysed by 5-methyltetrahydrofolate--homocysteine methyltransferase: metH (SLUN_07735), metH (SLUN_33730).
2-(2'-Methylthio)ethylmalic acid <=> 3-(2'-Methylthio)ethylmalic acid (R08620, EC 4.2.1.170). Catalysed by 3-isopropylmalate/(R)-2-methylmalate dehydratase large subunit: leuC.
2-Oxo-5-methylthiopentanoic acid <=> Homomethionine. 2-Oxo-5-methylthiopentanoic acid + L-Amino acid <=> Homomethionine + 2-Oxo acid (R08622, EC 2.6.1.-). Catalysed by branched-chain amino acid aminotransferase: SLUN_07010, SLUN_27985.
L-Homocysteine <=> L-Methionine. 5-Methyltetrahydropteroyltri-L-glutamate + L-Homocysteine <=> Tetrahydropteroyltri-L-glutamate + L-Methionine (R04405, EC 2.1.1.14). Catalysed by 5-methyltetrahydropteroyltriglutamate--homocysteine methyltransferase: SLUN_03950.
L-Homocysteine <=> L-Methionine. S-Methyl-L-methionine + L-Homocysteine <=> 2 L-Methionine (R11063, EC 2.1.1.10). Catalysed by homocysteine S-methyltransferase: SLUN_30175.
D-Glycerate <=> 2-Phospho-D-glycerate. D-Glycerate + ATP <=> 2-Phospho-D-glycerate + ADP (R08572, EC 2.7.1.165). Catalysed by glycerate 2-kinase: SLUN_32510.
2-Phospho-D-glycerate <=> Phosphoenolpyruvate. 2-Phospho-D-glycerate <=> Phosphoenolpyruvate + H2O (R00658, EC 4.2.1.11). Catalysed by enolase 1/2/3: SLUN_15955.
2-Phospho-D-glycerate <=> 3-Phospho-D-glycerate (R01518, EC 5.4.2.11). Catalysed by 2,3-bisphosphoglycerate-dependent phosphoglycerate mutase: SLUN_18145.
Ammonia <=> Carbamoyl phosphate. ATP + Ammonia + HCO3- <=> ADP + Carbamoyl phosphate + H2O (R00150, EC 2.7.2.2). Catalysed by carbamate kinase: SLUN_35500.
Ammonia <=> L-Glutamine. L-Glutamine + H2O <=> L-Glutamate + Ammonia (R00256, EC 3.5.1.2, 6.3.5.5). Catalysed by glutaminase: glsA (SLUN_04725), SLUN_23290; carbamoyl-phosphate synthase large subunit: carB; carbamoyl-phosphate synthase small subunit: SLUN_06690; phosphoribosylformylglycinamidine synthase subunit PurQ / glutaminase: SLUN_18915.

The pathway described above: Biosynthesis of secondary metabolites - Streptomyces lunaelactis
KEGG pathway slk01110
